One subsystem of test_model (matthiaskoenig/cy2fluxviz), a genome-scale metabolic model of Escherichia coli str. K-12 substr. MG1655: 63 reactions and 2 genes.

1. tyrosyl-tRNA synthetase, EC 6.1.1.1
   ATP + L-Tyrosine + tRNA(Tyr) => AMP + Diphosphate + L-Tyrosyl-tRNA(Tyr)  (cytoplasm)
   Genes: tyrS

2. Valyl-tRNA synthetase, EC 6.1.1.9
   ATP + L-Valine + tRNA(Val) => AMP + Diphosphate + L-Valyl-tRNA(Val)  (cytoplasm)
   Genes: valS

3. GCG
   L-Alanine => Alanine1  (cytoplasm)

4. GCC
   L-Alanine => Alanine2  (cytoplasm)

5. GCA
   L-Alanine => Alanine3  (cytoplasm)

6. GCT
   L-Alanine => Alanine4  (cytoplasm)

7. CGC
   L-Arginine => Arginine1  (cytoplasm)

8. CGT
   L-Arginine => Arginine2  (cytoplasm)

9. CGG
   L-Arginine => Arginine3  (cytoplasm)

10. CGA
   L-Arginine => Arginine4  (cytoplasm)

11. AGA
   L-Arginine => Arginine5  (cytoplasm)

12. AGG
   L-Arginine => Arginine6  (cytoplasm)

13. AAC
   L-Asparagine => Asparagine1  (cytoplasm)

14. AAT
   L-Asparagine => Asparagine2  (cytoplasm)

15. GAT
   L-Aspartate => Aspartate1  (cytoplasm)

16. GAC
   L-Aspartate => Aspartate2  (cytoplasm)

17. TGC
   L-Cysteine => Cysteine1  (cytoplasm)

18. TGT
   L-Cysteine => Cysteine2  (cytoplasm)

19. GAA
   L-Glutamate => Glutamate1  (cytoplasm)

20. GAG
   L-Glutamate => Glutamate2  (cytoplasm)

21. CAG
   L-Glutamine => Glutamine1  (cytoplasm)

22. CAA
   L-Glutamine => Glutamine2  (cytoplasm)

23. GGC
   Glycine => Glycine1  (cytoplasm)

24. GGT
   Glycine => Glycine2  (cytoplasm)

25. GGG
   Glycine => Glycine3  (cytoplasm)

26. GGA
   Glycine => Glycine4  (cytoplasm)

27. CAT
   L-Histidine => Histadine1  (cytoplasm)

28. CAC
   L-Histidine => Histadine2  (cytoplasm)

29. ATT
   L-Isoleucine => Isoleucine1  (cytoplasm)

30. ATC
   L-Isoleucine => Isoleucine2  (cytoplasm)

31. ATA
   L-Isoleucine => Isoleucine3  (cytoplasm)

32. CTG
   L-Leucine => Leucine1  (cytoplasm)

33. TTA
   L-Leucine => Leucine2  (cytoplasm)

34. TTG
   L-Leucine => Leucine3  (cytoplasm)

35. CTC
   L-Leucine => Leucine4  (cytoplasm)

36. CTT
   L-Leucine => Leucine5  (cytoplasm)

37. CTA
   L-Leucine => Leucine6  (cytoplasm)

38. AAA
   L-Lysine => Lysine1  (cytoplasm)

39. AAG
   L-Lysine => Lysine2  (cytoplasm)

40. ATG
   L-Methionine => Methionine  (cytoplasm)

41. TTT
   L-Phenylalanine => Phenylala1  (cytoplasm)

42. TTC
   L-Phenylalanine => Phenylala2  (cytoplasm)

43. CCG
   L-Proline => Proline1  (cytoplasm)

44. CCA
   L-Proline => Proline2  (cytoplasm)

45. CCT
   L-Proline => Proline3  (cytoplasm)

46. CCC
   L-Proline => Proline4  (cytoplasm)

47. AGC
   L-Serine => Serine1  (cytoplasm)

48. TCG
   L-Serine => Serine2  (cytoplasm)

49. AGT
   L-Serine => Serine3  (cytoplasm)

50. TCC
   L-Serine => Serine4  (cytoplasm)

51. TCT
   L-Serine => Serine5  (cytoplasm)

52. TCA
   L-Serine => Serine6  (cytoplasm)

53. ACC
   L-Threonine => Threonine1  (cytoplasm)

54. ACG
   L-Threonine => Threonine2  (cytoplasm)

55. ACT
   L-Threonine => Threonine3  (cytoplasm)

56. ACA
   L-Threonine => Threonine4  (cytoplasm)

57. TGG
   L-Tryptophan => Tryptophan1  (cytoplasm)

58. TAT
   L-Tyrosine => Tyrosine1  (cytoplasm)

59. TAC
   L-Tyrosine => Tyrosine2  (cytoplasm)

60. GTG
   L-Valine => Valine1  (cytoplasm)

61. GTT
   L-Valine => Valine2  (cytoplasm)

62. GTC
   L-Valine => Valine3  (cytoplasm)

63. GTA
   L-Valine => Valine4  (cytoplasm)

Genes: tyrS, valS

Subsystem: tRNA charging